1316409.3 (emmamglass/PATHGENN): genome-scale metabolic model of Streptococcus sp. HSISB1
File 1316409.3.sbml in the GitHub repository emmamglass/PATHGENN.

The model has 996 reactions, 1054 metabolites and 741 genes. Metabolites by compartment: cytosol 1004, extracellular 50.
The model file names no subsystems; reactions are grouped by the subsystem or pathway that their identifiers have in BiGG, VMH, KEGG or MetaCyc, so a group may be only a fragment of its pathway.

Subsystems (reactions, genes):
- Reactions with no subsystem: 98, 109
- Purine metabolism: 79, 78
- Pyrimidine metabolism: 60, 51
- Exchange and demand reactions: 51, 0
- Transport: 43, 0
- Fatty acid biosynthesis: 37, 19
- Glycolysis / Gluconeogenesis: 28, 52
- Cysteine and methionine metabolism: 27, 36
- Galactose metabolism: 25, 27
- Arginine and proline metabolism: 22, 24
- Metabolism of xenobiotics by cytochrome P450: 20, 3
- Phenylalanine, tyrosine and tryptophan biosynthesis: 19, 32
- Glycine, serine and threonine metabolism: 18, 24
- Nicotinate and nicotinamide metabolism: 18, 28
- Valine, leucine and isoleucine biosynthesis: 17, 15
- Alanine, aspartate and glutamate metabolism: 16, 22
- Pentose phosphate pathway: 15, 18
- Starch and sucrose metabolism: 14, 22
- Folate biosynthesis: 14, 11
- Pantothenate and CoA biosynthesis: 13, 15
- One carbon pool by folate: 13, 9
- Lysine biosynthesis: 12, 19
- Fructose and mannose metabolism: 12, 20
- Amino sugar and nucleotide sugar metabolism: 12, 19
- Porphyrin and chlorophyll metabolism: 11, 16
- Terpenoid backbone biosynthesis: 11, 9
- Phenylalanine metabolism: 10, 19
- Riboflavin metabolism: 10, 20
- Histidine metabolism: 10, 15
- Valine, leucine and isoleucine degradation: 10, 3
- Glycerophospholipid metabolism: 9, 8
- Drug metabolism - other enzymes: 9, 11
- Thiamine metabolism: 9, 10
- Vitamin B6 metabolism: 8, 9
- Fatty acid elongation: 8, 2
- Chlorocyclohexane and chlorobenzene degradation: 7, 3
- Pyruvate metabolism: 7, 13
- Peptidoglycan biosynthesis: 7, 9
- Pentose and glucuronate interconversions: 7, 7
- Ubiquinone and other terpenoid-quinone biosynthesis: 6, 12
- Selenocompound metabolism: 6, 20
- Streptomycin biosynthesis: 6, 12
- Butanoate metabolism: 6, 4
- Citrate cycle (TCA cycle): 6, 5
- Glutathione metabolism: 6, 6
- Glucosinolate biosynthesis: 6, 2
- Glyoxylate and dicarboxylate metabolism: 5, 8
- Benzoate degradation: 5, 9
- Glycerolipid metabolism: 5, 7
- Tryptophan metabolism: 4, 5
- Aminobenzoate degradation: 4, 6
- Methane metabolism: 4, 4
- Sphingolipid metabolism: 4, 8
- Propanoate metabolism: 4, 7
- Primary bile acid biosynthesis: 4, 1
- Drug metabolism - cytochrome P450: 4, 3
- Xylene degradation: 3, 2
- D-Glutamine and D-glutamate metabolism: 3, 6
- Nitrotoluene degradation: 3, 3
- beta-Alanine metabolism: 3, 3
- Carbon fixation in photosynthetic organisms: 3, 5
- Sulfur metabolism: 3, 4
- D-Alanine metabolism: 3, 5
- Inositol phosphate metabolism: 3, 2
- Nitrogen metabolism: 2, 4
- Aminoacyl-tRNA biosynthesis: 2, 5
- Styrene degradation: 2, 3
- Caprolactam degradation: 2, 2
- Phenylpropanoid biosynthesis: 2, 2
- Taurine and hypotaurine metabolism: 2, 4
- Naphthalene degradation: 2, 5
- Fatty Acid Degradation: 2, 6
- Tyrosine metabolism: 2, 5
- Biotin metabolism: 2, 2
- Lipoic acid metabolism: 2, 1
- molybdenum cofactor biosynthesis: 2, 3
- Fluorobenzoate degradation: 2, 1
- Toluene degradation: 2, 1
- Cyanoamino acid metabolism: 2, 1
- Arachidonic acid metabolism: 2, 1
- archaetidylserine and archaetidylethanolamine biosynthesis: 2, 0
- capsaicin biosynthesis: 2, 0
- superpathway of seleno-compound metabolism: 1, 2
- glycerol degradation V: 1, 4
- pyruvate fermentation to acetate and lactate I: 1, 6
- cyanate degradation: 1, 3
- Limonene and pinene degradation: 1, 1
- Chloroalkane and chloroalkene degradation: 1, 5
- N-Glycan biosynthesis: 1, 3
- Biosynthesis of ansamycins: 1, 2
- Glycosphingolipid biosynthesis - ganglio series: 1, 1
- lactose degradation II: 1, 5
- Phosphonate and phosphinate metabolism: 1, 1
- Butirosin and neomycin biosynthesis: 1, 1
- Retinol metabolism: 1, 2
- Lipopolysaccharide biosynthesis: 1, 1
- Synthesis and degradation of ketone bodies: 1, 1
- Biosynthesis of unsaturated fatty acids: 1, 3
- enterobacterial common antigen biosynthesis: 1, 1
- Steroid hormone biosynthesis: 1, 1
- superpathway of cytosolic glycolysis (plants), pyruvate dehydrogenase and TCA cycle: 1, 1
- trehalose degradation I (low osmolarity): 1, 1
- unsaturated, even numbered fatty acid beta-oxidation: 1, 1
- base-degraded thiamine salvage: 1, 1
- poly(ribitol phosphate) wall teichoic acid biosynthesis I (B. subtilis): 1, 0
- iron reduction and absorption: 1, 0
- L-methionine biosynthesis IV (archaea): 1, 0
- L-lysine biosynthesis I: 1, 0
- rubber biosynthesis: 1, 0
- Monoterpenoid biosynthesis: 1, 0
- Bisphenol degradation: 1, 0
- 4-aminophenol degradation: 1, 0
- assimilatory sulfate reduction II: 1, 0
- nitrite-dependent anaerobic methane oxidation: 1, 0
- hydrogen production I: 1, 0
- 1,3-propanediol biosynthesis (engineered): 1, 0
- nitrogen fixation II (flavodoxin): 1, 0

Biomass reaction Biomass Reaction: 0.4 Protein biosynthesis + 0.15 RNA transcription + 0.05 DNA replication + 0.05 Lipid + 0.2 Cell Wall polymer + 0.2 Cofactor Pool + 20 H2O + 20 ATP => Biomass + 20 ADP + 20 Phosphate